Path2Models BMID000000142532: Cyanoamino acid metabolism
Organism: Desulfobacula toluolica (strain DSM 7467 / Tol2)
3 reactions and 4 genes.
The model assigns no subsystems; reactions are grouped by the KEGG pathway of their KEGG reaction, so a group may be only a fragment of its pathway. Arrows are two-way because the pipeline did not curate directions.

1. 5,10-Methylenetetrahydrofolate:glycine hydroxymethyltransferase, EC 2.1.2.1
   (6R)-5,10-methylenetetrahydrofolate + H2O + glycine <=> L-serine + (6S)-5,6,7,8-tetrahydrofolate  (intracellular)
   Genes: TOL2_C33730 or TOL2_C39830

2. L-Asparagine amidohydrolase, EC 3.5.1.1, 3.5.1.38, 3.5.5.4
   NH4(+) + L-aspartate(1-) <=> L-asparagine zwitterion + H2O  (intracellular)
   Genes: TOL2_C29130 or TOL2_C23250

3. L-aspartate:ammonia ligase (AMP-forming), EC 6.3.1.1, 6.3.5.4
   H(+) + diphosphate(3-) + AMP + L-asparagine zwitterion <=> NH4(+) + ATP + L-aspartate(1-)  (intracellular)
   Genes: TOL2_C23250 or TOL2_C29130